C5-Branched dibasic acid metabolism - Burkholderia thailandensis MSMB121
KEGG pathway btd00660
Organism: Burkholderia thailandensis MSMB121 (Prokaryotes > Bacteria > Betaproteobacteria > Burkholderia)
Projected from a reference pathway through KEGG orthologs, so not all of it need apply to this organism.
Class: Metabolism > Carbohydrate metabolism

Isoleucine biosynthesis, pyruvate => 2-oxobutanoate (module M00535, partly present):
Step 1: Pyruvate => (R)-2-Methylmalate. Reaction R07399. No gene is listed for this step.
Step 2: (R)-2-Methylmalate <=> 2-Methylmaleate. (R)-2-Methylmalate <=> 2-Methylmaleate + H2O (R03896, EC 4.2.1.35). Catalysed by 3-isopropylmalate/(R)-2-methylmalate dehydratase large subunit: leuC (BTI_4220); 3-isopropylmalate/(R)-2-methylmalate dehydratase small subunit: leuD (BTI_4218).
Step 3: 2-Methylmaleate <=> D-erythro-3-Methylmalate. 2-Methylmaleate + H2O <=> D-erythro-3-Methylmalate (R03898, EC 4.2.1.35). Catalysed by 3-isopropylmalate/(R)-2-methylmalate dehydratase large subunit: leuC; 3-isopropylmalate/(R)-2-methylmalate dehydratase small subunit: leuD.
Step 4: D-erythro-3-Methylmalate <=> 2-Oxobutanoate. 2-Oxobutanoate + CO2 + NADH + H+ <=> D-erythro-3-Methylmalate + NAD+ (R00994, EC 1.1.1.85). Catalysed by 3-isopropylmalate dehydrogenase: leuB (BTI_4217).

Further reactions:
Pyruvate => (S)-2-Acetolactate. (S)-2-Acetolactate + CO2 <=> 2 Pyruvate (R00226, EC 2.2.1.6). Catalysed by acetolactate synthase I/II/III large subunit: BTI_198, ilvB (BTI_2652), BTI_5111, BTI_5721; acetolactate synthase I/III small subunit: ilvN (BTI_2651).
Itaconate <=> Itaconyl-CoA. ATP + Itaconate + CoA <=> ADP + Orthophosphate + Itaconyl-CoA (R02404, EC 6.2.1.5). Catalysed by succinyl-CoA synthetase alpha subunit: sucD (BTI_3040); succinyl-CoA synthetase beta subunit: sucC (BTI_3041).
Itaconyl-CoA <=> Itaconate. Succinyl-CoA + Itaconate <=> Succinate + Itaconyl-CoA (R02407, EC 2.8.3.-). Catalysed by itaconate CoA-transferase: BTI_2434.
(3S)-Citramalyl-CoA <=> Itaconyl-CoA. (3S)-Citramalyl-CoA <=> Itaconyl-CoA + H2O (R02491, EC 4.2.1.56). Catalysed by itaconyl-CoA hydratase: BTI_4119.
(S)-2-Methylmalate <=> (3S)-Citramalyl-CoA. Succinyl-CoA + (S)-2-Methylmalate <=> Succinate + (3S)-Citramalyl-CoA (R03154, EC 2.8.3.22). Catalysed by itaconate CoA-transferase: BTI_2434.
